Polyprenyl Metabolism in an organism or community that the file does not name
Subsystem of SRR9205813.asm1 (Gibbons-Lab/2021_microbiome_course_data), a genome-scale metabolic model of an organism or community that the file does not name. It holds 8 reactions and 4 genes.
The model file names no subsystems; reactions are grouped by the subsystem or pathway that their identifiers have in BiGG, VMH, KEGG or MetaCyc, so a group may be only a fragment of its pathway.

1. HMEDS
   2-C-methyl-D-erythritol 2,4-cyclodiphosphate + 2 Reduced ferredoxin => 2 Oxidized ferredoxin + H2O + Hmbpp c  (cytosol)
   Genes: k141_80_31

2. HMEDR
   2 H+ + Hmbpp c + Nicotinamide adenine dinucleotide - reduced => H2O + Isopentenyl diphosphate + Nicotinamide adenine dinucleotide  (cytosol)
   Genes: k141_62_282

3. DCPDPS
   Farnesyl diphosphate + 7 Isopentenyl diphosphate => (E,E,E,E,E,E,E,Z,Z) Decaprenyl diphosphate + 7 Diphosphate  (cytosol)
   MetaNetX MNXR97190

4. UDPDPS2
   (E,E,E,E,E,E,E,Z,Z) Decaprenyl diphosphate + Isopentenyl diphosphate + H+ => Diphosphate + Undecaprenyl diphosphate  (cytosol)
   Genes: k141_38_60
   MetaNetX MNXR105053

5. Decaprenyl synthase, EC 2.5.1.91
   Farnesyl diphosphate + 7 Isopentenyl diphosphate => All trans Decaprenyl diphosphate + 7 Diphosphate  (cytosol)
   Genes: k141_11_17 or k141_38_60
   Rhea 27802, 27803; KEGG R09249; MetaNetX MNXR97778

6. Undecaprenyl-diphosphate synthase
   All trans Decaprenyl diphosphate + Isopentenyl diphosphate + H+ => Diphosphate + Undecaprenyl diphosphate  (cytosol)
   Genes: k141_38_60
   MetaNetX MNXR105052

7. IPDPUDCT
   Geranylgeranyl diphosphate + 7 Isopentenyl diphosphate + H+ => 7 Diphosphate + Undecaprenyl diphosphate  (cytosol)
   Genes: k141_38_60

8. 2C-methyl-D-erythritol 2,4 cyclodiphosphate dehydratase
   2-C-methyl-D-erythritol 2,4-cyclodiphosphate + H+ => 1-hydroxy-2-methyl-2-(E)-butenyl 4-diphosphate + H2O  (cytosol)
   Genes: k141_80_31
   MetaNetX MNXR101447

Genes: k141_11_17, k141_38_60, k141_62_282, k141_80_31